AGORA 1.03 Trabulsiella guamensis ATCC 49490: Vitamin B2 metabolism
Organism: Trabulsiella guamensis ATCC 49490
14 reactions and 14 genes.

1. 3,4-Dihydroxy-2-butanone-4-phosphate synthase (DB4PS), EC 4.1.99.12
   D-ribulose 5-phosphate(2-) -> 3,4-dihydroxy-2-butanone 4-phosphate + Formate + H+  (cytosol)
   Genes: g.244739.CDS.4522 and g.244739.CDS.582

2. riboflavin synthase (RBFSa), EC 2.5.1.78, 2.5.1.9
   4-(1-D-Ribitylamino)-5-aminouracil + 3,4-dihydroxy-2-butanone 4-phosphate -> 6,7-Dimethyl-8-(1-D-ribityl)lumazine + 2 H2O + phosphate  (cytosol)
   Genes: g.244739.CDS.1302

3. riboflavin synthase (RBFSb), EC 2.5.1.9
   2 6,7-Dimethyl-8-(1-D-ribityl)lumazine -> 4-(1-D-Ribitylamino)-5-aminouracil + Riboflavin  (cytosol)
   Genes: g.244739.CDS.157

4. flavin reductase (NAD) (FLVRx), EC 1.5.1.36, 1.5.1.41
   H+ + NADH + Riboflavin -> NAD+ + Reduced riboflavin  (cytosol)
   Genes: g.244739.CDS.4401

5. Riboflavin Kinase (RBFK), EC 2.7.1.26
   ATP + Riboflavin -> ADP + FMN + H+  (cytosol)
   Genes: g.244739.CDS.1289 and g.244739.CDS.1289

6. FMN Adenylyltransferase (FMNAT), EC 2.7.7.2
   ATP + FMN + H+ -> FAD + Diphosphate  (cytosol)
   Genes: g.244739.CDS.1289 and g.244739.CDS.1289

7. FMN reductase (FMNRx), EC 1.5.1.-, 1.5.1.36, 1.5.1.39
   FMN + H+ + NADH -> Reduced FMN + NAD+  (cytosol)
   Genes: g.244739.CDS.954

8. Ferroxidase (FERO), EC 1.16.3.1
   4 Fe2+ + 4 H+ + O2 -> 4 Fe3+ + 2 H2O  (cytosol)
   Genes: g.244739.CDS.3636

9. GTP cyclohydrolase II (GTPCII)
   GTP + 3 H2O -> 2,5-Diamino-6-hydroxy-4-(5-phosphoribosylamino)-pyrimidine + Formate + 2 H+ + Diphosphate  (cytosol)
   Genes: g.244739.CDS.582

10. diaminohydroxyphosphoribosylaminopyrimidine deaminase (DHPPDA)
   2,5-Diamino-6-hydroxy-4-(5-phosphoribosylamino)-pyrimidine + H2O + H+ -> 5-Amino-6-(5-phosphoribosylamino)uracil + Ammonium  (cytosol)
   Genes: (g.244739.CDS.1190 and g.244739.CDS.1190) or g.244739.CDS.4428

11. 5-amino-6-(5-phosphoribosylamino)uracil reductase (APRAUR), EC 1.1.1.193
   5-Amino-6-(5-phosphoribosylamino)uracil + H+ + NADPH -> 5-Amino-6-(5-phosphoribitylamino)uracil + NADP+  (cytosol)
   Genes: g.244739.CDS.1190 or g.244739.CDS.1190

12. pyrimidine phosphatase (PMDPHT), EC 3.1.3.-, 3.1.3.104
   5-Amino-6-(5-phosphoribitylamino)uracil + H2O -> 4-(1-D-Ribitylamino)-5-aminouracil + phosphate  (cytosol)
   Genes: unknown gene

13. GTP diphosphokinase (GTPDPK), EC 2.7.6.5
   ATP + GTP -> AMP + Guanosine 3-diphosphate 5-triphosphate + H+  (cytosol)
   Genes: g.244739.CDS.2827 or g.244739.CDS.3533

14. 5-Nucleotidase (dTMP) (NTD5_a), EC 3.1.3.35, 3.1.3.5, 3.1.3.89
   H2O + NMN -> phosphate + N-Ribosylnicotinamide  (cytosol)
   Genes: g.244739.CDS.1731 or g.244739.CDS.2774

Genes: g.244739.CDS.1190, g.244739.CDS.4522, g.244739.CDS.582, g.244739.CDS.4428, g.244739.CDS.3636, g.244739.CDS.4401, g.244739.CDS.1289, g.244739.CDS.954, g.244739.CDS.2827, g.244739.CDS.3533, g.244739.CDS.1731, g.244739.CDS.2774, g.244739.CDS.1302, g.244739.CDS.157